Generated by homology with MetaCyc database (JunGeng/Microbiota-D3): pyrimidine deoxyribonucleotides de novo biosynthesis II
Organism: Clostridium sp.
4 reactions and 4 genes.

reaction | equation | compartment | EC | gene rule | PMID
DUTP-PYROP-RXN: dUTP diphosphatase;dUTP pyrophosphohydrolase;deoxyuridine 5'-triphosphate nucleotidohydrolase;deoxyuridine triphosphatase | dUTP + H2O -> dUMP + diphosphate + H+ | system | 3.6.1.23, 3.6.1.9 | WP_008400192.1 | -
THYMIDYLATESYN-RXN: dTMP synthase;thymidylate synthase;5,10-methylenetetrahydrofolate:dUMP C-methyltransferase | dUMP + (-)CH2H4folate -> DIHYDROFOLATE-GLU-N + dTMP | system | 2.1.1.45 | WP_008400701.1 | -
DTMPKI-RXN: thymidylate kinase;dTMP kinase | ATP + dTMP -> ADP + dTDP | system | 2.7.4.12, 2.7.4.13, 2.7.4.9 | WP_044945510.1 | -
DTDPKIN-RXN: dTDP kinase | ATP + dTDP -> ADP + dTTP | system | 2.7.4.6 | WP_021944968.1 | -

Genes: WP_008400192.1, WP_044945510.1, WP_021944968.1, WP_008400701.1